Reactions with no subsystem in Isoalcanivorax pacificus (part 2 of 2)
Subsystem of Alcanivorax-pacificus (paromita98/RECONSTRUCTION-OF-GENOME-SCALE-METABOLIC-MODEL), a genome-scale metabolic model of Isoalcanivorax pacificus. It holds 190 reactions and 82 genes.

87. L-lactate transport out via proton antiport (rxn10818_c0)
   L-Lactate [cytosol] + H+ [extracellular space] => H+ [cytosol] + L-Lactate [extracellular space]
   Genes: NZ_CP004387_1_3471605_3470346

88. transport of fumarate [extraorganism-cytosol](secondary symport) (rxn12423_c0)
   H+ [extracellular space] + Fumarate [periplasm] <=> H+ [cytosol] + Fumarate [cytosol]
   Genes: NZ_CP004387_1_135897_137063 or NZ_CP004387_1_1812058_1810868 or NZ_CP004387_1_2438321_2440015 or NZ_CP004387_1_4011299_4012765

89. Transport of dicarboxylates, extracellular (rxn05561_c0), EC 2.A.56.-.-
   2 H+ [extracellular space] + Fumarate [extracellular space] <=> 2 H+ [cytosol] + Fumarate [cytosol]
   Genes: NZ_CP004387_1_135897_137063 or NZ_CP004387_1_1812058_1810868 or NZ_CP004387_1_2438321_2440015 or NZ_CP004387_1_4011299_4012765

90. FUMt3 (rxn10901_c0)
   Fumarate [cytosol] + H+ [extracellular space] => H+ [cytosol] + Fumarate [extracellular space]
   Genes: NZ_CP004387_1_135897_137063 or NZ_CP004387_1_1812058_1810868 or NZ_CP004387_1_2438321_2440015 or NZ_CP004387_1_4011299_4012765

91. transport of no3- [extraorganism-cytosol](secondary symport) (rxn12431_c0)
   H+ [extracellular space] + Nitrate [periplasm] <=> H+ [cytosol] + Nitrate [cytosol]
   Genes: NZ_CP004387_1_1953906_1952524

92. nitrate transport in via proton symport (rxn05627_c0)
   Nitrate [extracellular space] + H+ [extracellular space] <=> H+ [cytosol] + Nitrate [cytosol]
   Genes: NZ_CP004387_1_1953906_1952524

93. NO3t3 (rxn10977_c0)
   Nitrate [cytosol] + H+ [extracellular space] => H+ [cytosol] + Nitrate [extracellular space]
   Genes: NZ_CP004387_1_1953906_1952524

94. nitrate-transporting ATPase (rxn05171_c0), EC 3.6.3.26, 7.3.2.e
   H2O [cytosol] + ATP [cytosol] + Nitrate [extracellular space] => Phosphate [cytosol] + H+ [cytosol] + ADP [cytosol] + Nitrate [cytosol]
   Genes: NZ_CP004387_1_1958730_1961345
   MetaNetX MNXR101991

95. transport of benzoate [periplasm-cytosol](secondary symport) irreversible (rxn12435_c0)
   H+ [extracellular space] + Benzoate [extracellular space] <=> H+ [cytosol] + Benzoate [cytosol]
   Genes: NZ_CP004387_1_1812058_1810868

96. transport of fe+2 [extraorganism-cytosol](secondary symport) (rxn12504_c0)
   H+ [extracellular space] + Fe2+ [periplasm] => H+ [cytosol] + Fe2+ [cytosol]
   Genes: NZ_CP004387_1_2713582_2712752 or NZ_CP004387_1_413295_411493

97. Transport of Fe2+ (rxn08473_c0)
   H+ [extracellular space] + Fe2+ [extracellular space] <=> H+ [cytosol] + Fe2+ [cytosol]
   Genes: NZ_CP004387_1_2713582_2712752 or NZ_CP004387_1_413295_411493
   MetaNetX MNXR99501

98. iron (Fe+2) transport out via proton antiport (periplasm) (rxn08474_c0)
   Fe2+ [cytosol] + H+ [extracellular space] => H+ [cytosol] + Fe2+ [extracellular space]
   Genes: NZ_CP004387_1_2713582_2712752 or NZ_CP004387_1_413295_411493
   MetaNetX MNXR99506

99. iron (II) transport via ABC system (rxn05555_c0)
   H2O [cytosol] + ATP [cytosol] + Fe2+ [extracellular space] => Phosphate [cytosol] + H+ [cytosol] + Fe2+ [cytosol] + ADP [cytosol]
   Genes: NZ_CP004387_1_1780762_1782543 or NZ_CP004387_1_204770_205702 or NZ_CP004387_1_205928_207430 or NZ_CP004387_1_2681739_2679949 or NZ_CP004387_1_2698005_2699357 or NZ_CP004387_1_3121485_3120445 or NZ_CP004387_1_391837_389435 or NZ_CP004387_1_779925_781001

100. Itaconate transport via proton symport (rxn12562_c0)
   2 H+ [extracellular space] + Itaconate [extracellular space] <=> 2 H+ [cytosol] + Itaconate [cytosol]
   Genes: NZ_CP004387_1_135897_137063

101. Cellobiose transport via proton symport (rxn12598_c0)
   H+ [extracellular space] + CELB [extracellular space] <=> H+ [cytosol] + CELB [cytosol]
   Genes: NZ_CP004387_1_3121485_3120445

102. NADP transporter (rxn13360_c0)
   NADP [cytosol] <=> NADP [extracellular space]
   Genes: NZ_CP004387_1_2042130_2040778

103. NADH-Ubiquinone Oxidoreductase (Na+ translocating) (rxn13753_c0)
   H+ [cytosol] + NADH [cytosol] + 2 Na+ [cytosol] + Ubiquinone-8 [cytosol] => NAD [cytosol] + 2 Na+ [extracellular space] + Ubiquinol-8 [cytosol]
   Genes: NZ_CP004387_1_1054830_1053481 or NZ_CP004387_1_1353546_1352140 or NZ_CP004387_1_1579369_1578473 or NZ_CP004387_1_1616116_1612997 or NZ_CP004387_1_1657593_1656271 or NZ_CP004387_1_2336153_2334513 or NZ_CP004387_1_2688513_2687077 or NZ_CP004387_1_2692731_2691253 or NZ_CP004387_1_27695_26244 or NZ_CP004387_1_2862934_2861690 or NZ_CP004387_1_3722047_3719171 or NZ_CP004387_1_4047336_4044325 or NZ_CP004387_1_4050416_4047363 or NZ_CP004387_1_4109965_4111575 or NZ_CP004387_1_859695_856537 or NZ_CP004387_1_897930_899363

104. Arsenite transporter (rxn13759_c0)
   H+ [extracellular space] + Arsenate [extracellular space] <=> H+ [cytosol] + Arsenate [cytosol]
   Genes: NZ_CP004387_1_3963828_3962812
   MetaNetX MNXR96074

105. 4-Aminobutyrate transport via ABC system (rxn13794_c0)
   H2O [cytosol] + ATP [cytosol] + GABA [extracellular space] => Phosphate [cytosol] + H+ [cytosol] + ADP [cytosol] + GABA [cytosol]
   Genes: NZ_CP004387_1_779925_781001

106. D-mannose transport via ABC system (rxn13849_c0)
   H2O [cytosol] + ATP [cytosol] + D-Mannose [extracellular space] => Phosphate [cytosol] + H+ [cytosol] + ADP [cytosol] + D-Mannose [cytosol]
   Genes: NZ_CP004387_1_3667495_3668436 or NZ_CP004387_1_779925_781001

107. D-mannitol transport via ABC system (rxn13853_c0)
   H2O [cytosol] + ATP [cytosol] + D-Mannitol [extracellular space] => Phosphate [cytosol] + H+ [cytosol] + ADP [cytosol] + D-Mannitol [cytosol]
   Genes: NZ_CP004387_1_779925_781001

108. Deoxycholate transporter (rxn43262_c0)
   H+ [cytosol] + Deoxycholate [cytosol] <=> H+ [extracellular space] + Deoxycholate [extracellular space]
   Genes: NZ_CP004387_1_1616116_1612997 or NZ_CP004387_1_1657593_1656271 or NZ_CP004387_1_2862982_2861597 or NZ_CP004387_1_4047336_4044325 or NZ_CP004387_1_4050416_4047363 or NZ_CP004387_1_859695_856537

109. H2Ot5 (rxn05319_c0)
   H2O [extracellular space] <=> H2O [cytosol]
   MetaNetX MNXR98641

110. CO2 transporter via diffusion (rxn05467_c0)
   CO2 [extracellular space] <=> CO2 [cytosol]
   MetaNetX MNXR96810

111. O2 transport via diffusion (rxn05468_c0)
   O2 [extracellular space] <=> O2 [cytosol]
   MetaNetX MNXR102090

112. 5-Methylthio-D-ribose transport in/out via proton symport (rxn05481_c0)
   H+ [extracellular space] + 5-Methylthio-D-ribose [extracellular space] <=> H+ [cytosol] + 5-Methylthio-D-ribose [cytosol]

113. propionate transp or t in via proton symp or t (rxn05634_c0), EC 2.A.20.-.-
   H+ [extracellular space] + Propionate [extracellular space] <=> H+ [cytosol] + Propionate [cytosol]

114. (R)-Propane-1,2-diol transport via diffusion (extracellular to periplasm) (rxn07919_c0)
   (R)-1,2-Propanediol [cytosol] <=> (R)-1,2-Propanediol [extracellular space]
   MetaNetX MNXR94683

115. (S)-Propane-1,2-diol transport via diffusion (extracellular to periplasm) (rxn07921_c0)
   1,2-Propanediol [cytosol] <=> 1,2-Propanediol [extracellular space]

116. acetaldehyde transport via diffusion (extracellular to periplasm) (rxn08032_c0)
   Acetaldehyde [cytosol] <=> Acetaldehyde [extracellular space]

117. Cyanide transport via diffusion (extracellular to periplasm) (rxn08276_c0)
   HCN [cytosol] <=> HCN [extracellular space]

118. Dimethyl sulfoxide transport via diffusion (extracellular to periplasm) (rxn08358_c0)
   DMSO [cytosol] <=> DMSO [extracellular space]
   MetaNetX MNXR97533

119. Dimethyl sulfide transport via diffusion (extracellular to periplasm) (rxn08359_c0)
   Methyl sulfide [cytosol] <=> Methyl sulfide [extracellular space]

120. ethanol transport via diffusion (extracellular to periplasm) (rxn08428_c0)
   Ethanol [cytosol] <=> Ethanol [extracellular space]
   MetaNetX MNXR97980

121. formaldehyde transport via diffusion (extracellular to periplasm) (rxn08461_c0)
   Formaldehyde [cytosol] <=> Formaldehyde [extracellular space]

122. Glyceraldehyde transport via diffusion (extracellular to periplasm) (rxn08635_c0)
   D-Glyceraldehyde [cytosol] <=> D-Glyceraldehyde [extracellular space]

123. hydrogen peroxide transport via diffusion (external) (rxn08685_c0)
   H2O2 [cytosol] <=> H2O2 [extracellular space]
   MetaNetX MNXR98640

124. h2s transport (periplasm) (rxn08689_c0)
   H+ [cytosol] + H2S [cytosol] <=> H+ [extracellular space] + H2S [extracellular space]
   MetaNetX MNXR100494

125. hydrogen transport via diffusion (extracellular to periplasm) (rxn08691_c0)
   H2 [cytosol] <=> H2 [extracellular space]

126. Indole transport via diffusion (extracellular to periplasm) (rxn08751_c0)
   indol [cytosol] <=> indol [extracellular space]
   MetaNetX MNXR100836

127. molybdate transport via diffusion (extracellular to periplasm) (rxn08956_c0)
   Molybdate [cytosol] <=> Molybdate [extracellular space]

128. nitrious oxide transport via diffusion (extracellular to periplasm) (rxn08966_c0)
   Nitrous oxide [cytosol] <=> Nitrous oxide [extracellular space]

129. nitric oxide transport via diffusion (extracellular to periplasm) (rxn09008_c0)
   NO [cytosol] <=> NO [extracellular space]

130. propanal transport via diffusion (extracellular to periplasm) (rxn09169_c0)
   Propanal [cytosol] <=> Propanal [extracellular space]

131. Trimethylamine N-oxide transport via diffusion (extracellular to periplasm) (rxn09317_c0)
   (CH3)3NO [cytosol] <=> (CH3)3NO [extracellular space]

132. Methanethiol Transport (rxn10470_c0)
   MTTL [extracellular space] <=> MTTL [cytosol]

133. Methane Transport (rxn10471_c0)
   Methane [extracellular space] <=> Methane [cytosol]
   MetaNetX MNXR96664

134. CO transporter via diffusion (rxn10480_c0)
   CO [cytosol] + H+ [extracellular space] <=> H+ [cytosol] + CO [extracellular space]
   MetaNetX MNXR96863

135. Methanol diffusion (rxn10570_c0)
   Methanol [extracellular space] <=> Methanol [cytosol]
   MetaNetX MNXR101464

136. Nitrogen exchange, diffusion (rxn10577_c0)
   N2 [extracellular space] <=> N2 [cytosol]

137. Ex16 (rxn31154_c0)
   hn [extracellular space] <=> hn [cytosol]

138. TrnRxn_cpd03662 (rxn39175_c0)
   n-Butanol [cytosol] <=> n-Butanol [extracellular space]

139. Acetone diffusion (rxn90022_c0)
   Acetone [cytosol] <=> Acetone [extracellular space]

140. rxn90023_c0
   1,3-Propanediol [cytosol] <=> 1,3-Propanediol [extracellular space]

141. Butyrate transport via proton symport, reversible (rxn05683_c0)
   H+ [extracellular space] + Butyrate [extracellular space] <=> H+ [cytosol] + Butyrate [cytosol]

142. Indole-3-Propionate transport (rxn90116_c0)
   H+ [cytosol] + 3-(1H-indol-3-yl)propanoate [cytosol] <=> H+ [extracellular space] + 3-(1H-indol-3-yl)propanoate [extracellular space]

143. 3-phenylpropionate transport via proton symport, reversible (periplasm) (rxn09182_c0)
   H+ [extracellular space] + Phenylpropanoate [extracellular space] <=> H+ [cytosol] + Phenylpropanoate [cytosol]

144. Phloretate-transport (rxn90117_c0)
   H+ [cytosol] + Phloretate [cytosol] <=> H+ [extracellular space] + Phloretate [extracellular space]

145. Heme transport via ABC system (rxn05148_c0)
   H2O [cytosol] + ATP [cytosol] + Heme [extracellular space] => Phosphate [cytosol] + H+ [cytosol] + ADP [cytosol] + Heme [cytosol]
   Genes: NZ_CP004387_1_2681739_2679949

146. heme-transporting ATPase (rxn09115_c0), EC 3.6.3.41
   H2O [cytosol] + ATP [cytosol] + Heme [cytosol] => Phosphate [cytosol] + H+ [cytosol] + ADP [cytosol] + Heme [extracellular space]
   Genes: NZ_CP004387_1_2681739_2679949

147. zinc transport via ABC system (rxn05150_c0), EC 3.A.1.15.-, 7.2.2.s
   H2O [cytosol] + ATP [cytosol] + Zn2+ [extracellular space] => Phosphate [cytosol] + H+ [cytosol] + ADP [cytosol] + Zn2+ [cytosol]
   Genes: NZ_CP004387_1_3203891_3201630 or NZ_CP004387_1_3217452_3219560 or NZ_CP004387_1_3708806_3706887
   MetaNetX MNXR105281

148. Zn2+-exporting ATPase (rxn09388_c0), EC 3.6.3.5, 7.2.2.j
   H2O [cytosol] + ATP [cytosol] + Zn2+ [cytosol] => Phosphate [cytosol] + H+ [cytosol] + ADP [cytosol] + Zn2+ [extracellular space]
   Genes: NZ_CP004387_1_3203891_3201630 or NZ_CP004387_1_3217452_3219560 or NZ_CP004387_1_3708806_3706887
   MetaNetX MNXR105277

149. zinc (Zn+2) transport out via proton antiport (periplasm) (rxn09389_c0)
   Zn2+ [cytosol] + 2 H+ [extracellular space] <=> 2 H+ [cytosol] + Zn2+ [extracellular space]
   Genes: NZ_CP004387_1_1616116_1612997 or NZ_CP004387_1_1751334_1748257 or NZ_CP004387_1_4050416_4047363 or NZ_CP004387_1_859695_856537
   MetaNetX MNXR105278

150. Cobalt-ABC transport (rxn05166_c0)
   H2O [cytosol] + ATP [cytosol] + Co2+ [extracellular space] => Phosphate [cytosol] + H+ [cytosol] + ADP [cytosol] + Co2+ [cytosol]
   Genes: NZ_CP004387_1_2681739_2679949 or NZ_CP004387_1_3217452_3219560

151. Cobalt (Co+2) ABC transporter (periplasm) (rxn08239_c0)
   H2O [cytosol] + ATP [cytosol] + Co2+ [cytosol] => Phosphate [cytosol] + H+ [cytosol] + ADP [cytosol] + Co2+ [extracellular space]
   Genes: NZ_CP004387_1_2681739_2679949 or NZ_CP004387_1_3217452_3219560

152. cobalt (Co+2) transport out via proton antiport (periplasm) (rxn08240_c0)
   Co2+ [cytosol] + 2 H+ [extracellular space] <=> 2 H+ [cytosol] + Co2+ [extracellular space]
   Genes: NZ_CP004387_1_1751334_1748257

153. L-arabinose transport via ABC system (rxn05173_c0)
   H2O [cytosol] + ATP [cytosol] + L-Arabinose [extracellular space] => Phosphate [cytosol] + H+ [cytosol] + ADP [cytosol] + L-Arabinose [cytosol]
   Genes: NZ_CP004387_1_779925_781001

154. L-arabinose transport via proton symport (rxn05500_c0)
   L-Arabinose [extracellular space] + H+ [extracellular space] <=> H+ [cytosol] + L-Arabinose [cytosol]
   Genes: NZ_CP004387_1_2862982_2861597 or NZ_CP004387_1_2881211_2882266

155. L-arabinose transport via proton antiport (periplasm) (rxn08141_c0)
   L-Arabinose [cytosol] + H+ [extracellular space] => H+ [cytosol] + L-Arabinose [extracellular space]
   Genes: NZ_CP004387_1_2862982_2861597 or NZ_CP004387_1_2881211_2882266

156. nickel transport via ABC system (rxn05174_c0), EC 3.6.3.24, 7.2.2.i
   H2O [cytosol] + ATP [cytosol] + Ni2+ [extracellular space] => Phosphate [cytosol] + H+ [cytosol] + ADP [cytosol] + Ni2+ [cytosol]
   Genes: NZ_CP004387_1_2184304_2185383 or NZ_CP004387_1_2681739_2679949 or NZ_CP004387_1_3217203_3219557 or NZ_CP004387_1_3666445_3667443

157. Nickle (Ni+2) ABC transporter (periplasm) (rxn08989_c0)
   H2O [cytosol] + ATP [cytosol] + Ni2+ [cytosol] => Phosphate [cytosol] + H+ [cytosol] + ADP [cytosol] + Ni2+ [extracellular space]
   Genes: NZ_CP004387_1_2184304_2185383 or NZ_CP004387_1_2681739_2679949 or NZ_CP004387_1_3217203_3219557 or NZ_CP004387_1_3666445_3667443

158. nickle (Ni+2) transport out via proton antiport (periplasm) (rxn08990_c0)
   Ni2+ [cytosol] + 2 H+ [extracellular space] <=> 2 H+ [cytosol] + Ni2+ [extracellular space]
   Genes: NZ_CP004387_1_1657593_1656271 or NZ_CP004387_1_1751334_1748257

159. Na+ Glutamine symporter (rxn05216_c0)
   Na+ [extracellular space] + L-Glutamine [extracellular space] <=> L-Glutamine [cytosol] + Na+ [cytosol]
   Genes: NZ_CP004387_1_1054827_1053490 or NZ_CP004387_1_677916_679343

160. L-glutamine reversible transport via proton symport (rxn09678_c0)
   H+ [extracellular space] + L-Glutamine [extracellular space] <=> H+ [cytosol] + L-Glutamine [cytosol]
   Genes: NZ_CP004387_1_1054827_1053490 or NZ_CP004387_1_677916_679343

161. L-glutamine transport in via proton antiport (vacuolar) (rxn13301_c0)
   L-Glutamine [cytosol] + H+ [extracellular space] => H+ [cytosol] + L-Glutamine [extracellular space]
   Genes: NZ_CP004387_1_1054827_1053490 or NZ_CP004387_1_677916_679343

162. rxn11101 (rxn11101_c0), EC 3.6.3.21, 7.4.2.1
   H2O [cytosol] + ATP [cytosol] + L-Glutamine [extracellular space] => Phosphate [cytosol] + H+ [cytosol] + ADP [cytosol] + L-Glutamine [cytosol]
   Genes: NZ_CP004387_1_1054827_1053490 or NZ_CP004387_1_677916_679343
   MetaNetX MNXR100258

163. ATP phosphohydrolase (polar-amino-acid-importing) (rxn05237_c0), EC 3.6.3.21
   H2O [cytosol] + ATP [cytosol] + L-Cysteine [extracellular space] => Phosphate [cytosol] + H+ [cytosol] + ADP [cytosol] + L-Cysteine [cytosol]
   Genes: NZ_CP004387_1_1706987_1706337
   MetaNetX MNXR97025

164. L-cysteine export via ABC system (cytoplasm to periplasm) (rxn08280_c0)
   H2O [cytosol] + ATP [cytosol] + L-Cysteine [cytosol] => Phosphate [cytosol] + H+ [cytosol] + ADP [cytosol] + L-Cysteine [extracellular space]
   Genes: NZ_CP004387_1_1706987_1706337
   MetaNetX MNXR97026

165. L-cysteine reversible transport via proton symport (rxn09690_c0)
   H+ [extracellular space] + L-Cysteine [extracellular space] <=> H+ [cytosol] + L-Cysteine [cytosol]
   Genes: NZ_CP004387_1_1616116_1612997 or NZ_CP004387_1_2862934_2861690
   MetaNetX MNXR97027

166. HISt2 (rxn05299_c0)
   H+ [extracellular space] + L-Histidine [extracellular space] <=> H+ [cytosol] + L-Histidine [cytosol]
   Genes: NZ_CP004387_1_2862982_2861597 or NZ_CP004387_1_4011299_4012765

167. L-histidine transport in via proton antiport (vacuolar) (rxn13314_c0)
   L-Histidine [cytosol] + H+ [extracellular space] => H+ [cytosol] + L-Histidine [extracellular space]
   Genes: NZ_CP004387_1_2862982_2861597 or NZ_CP004387_1_4011299_4012765

168. Arginine symporter (rxn05303_c0)
   H+ [extracellular space] + L-Arginine [extracellular space] <=> H+ [cytosol] + L-Arginine [cytosol]
   Genes: NZ_CP004387_1_2862982_2861597 or NZ_CP004387_1_4011299_4012765

169. L-arginine transport out via proton antiport (cytoplasm to periplasm) (rxn08154_c0)
   L-Arginine [cytosol] + H+ [extracellular space] => H+ [cytosol] + L-Arginine [extracellular space]
   Genes: NZ_CP004387_1_2862982_2861597 or NZ_CP004387_1_4011299_4012765

170. L-lysine transport out via proton antiport reversible (rxn05305_c0)
   L-Lysine [cytosol] + H+ [extracellular space] => H+ [cytosol] + L-Lysine [extracellular space]
   Genes: NZ_CP004387_1_2862982_2861597 or NZ_CP004387_1_4011299_4012765

171. Lysine transporter (rxn08854_c0)
   H+ [extracellular space] + L-Lysine [extracellular space] <=> H+ [cytosol] + L-Lysine [cytosol]
   Genes: NZ_CP004387_1_2862982_2861597 or NZ_CP004387_1_4011299_4012765
   MetaNetX MNXR101266

172. L-asparagine transport in via proton symport (rxn05508_c0)
   H+ [extracellular space] + L-Asparagine [extracellular space] <=> H+ [cytosol] + L-Asparagine [cytosol]
   Genes: NZ_CP004387_1_1054827_1053490
   MetaNetX MNXR96066

173. L-asparagine transport in via proton antiport (vacuolar) (rxn13229_c0)
   H+ [extracellular space] + L-Asparagine [cytosol] => H+ [cytosol] + L-Asparagine [extracellular space]
   Genes: NZ_CP004387_1_1054827_1053490

174. calcium efflux  via ABC system (rxn05513_c0), EC 3.6.3.-, 3.6.3.8, 7.2.2.h
   H2O [cytosol] + ATP [cytosol] + Ca2+ [cytosol] => Phosphate [cytosol] + H+ [cytosol] + ADP [cytosol] + Ca2+ [extracellular space]
   Genes: NZ_CP004387_1_3217452_3219560 or NZ_CP004387_1_3281439_3279508
   MetaNetX MNXR96435

175. calcium transport via ABC system (rxn10447_c0), EC 3.6.3.-
   H2O [cytosol] + ATP [cytosol] + Ca2+ [extracellular space] => Phosphate [cytosol] + H+ [cytosol] + ADP [cytosol] + Ca2+ [cytosol]
   Genes: NZ_CP004387_1_3217452_3219560 or NZ_CP004387_1_3281439_3279508
   MetaNetX MNXR96434

176. Cadmium-translocating P-type ATPase (rxn05516_c0), EC 3.6.3.3, 3.6.3.46, 3.A.3.-.-
   H2O [cytosol] + ATP [cytosol] + Cd2+ [cytosol] => Phosphate [cytosol] + H+ [cytosol] + ADP [cytosol] + Cd2+ [extracellular space]
   Genes: NZ_CP004387_1_3203891_3201630 or NZ_CP004387_1_3217203_3219557 or NZ_CP004387_1_391837_389435

177. cadmium (Cd+2) transport out via proton antiport (periplasm) (rxn08196_c0)
   H+ [extracellular space] + Cd2+ [cytosol] <=> H+ [cytosol] + Cd2+ [extracellular space]
   Genes: NZ_CP004387_1_1751334_1748257

178. cadmium transport in via ABC system (rxn10453_c0)
   H2O [cytosol] + ATP [cytosol] + Cd2+ [extracellular space] => Phosphate [cytosol] + H+ [cytosol] + ADP [cytosol] + Cd2+ [cytosol]
   Genes: NZ_CP004387_1_3203891_3201630 or NZ_CP004387_1_3217203_3219557 or NZ_CP004387_1_391837_389435

179. chromate transport out via proton antiport (rxn05526_c0), EC 2.A.51.-.-
   H+ [extracellular space] + chromate [cytosol] => H+ [cytosol] + chromate [extracellular space]

180. chromate transport in/out via proton symport (rxn13686_c0)
   H+ [extracellular space] + chromate [extracellular space] <=> H+ [cytosol] + chromate [cytosol]

181. Copper-transporting ATPase (rxn05528_c0), EC 3.6.3.-, 3.6.3.4, 3.A.3.-.-
   H2O [cytosol] + ATP [cytosol] + Cu2+ [cytosol] => Phosphate [cytosol] + H+ [cytosol] + ADP [cytosol] + Cu2+ [extracellular space]
   Genes: NZ_CP004387_1_3203891_3201630 or NZ_CP004387_1_3217203_3219557 or NZ_CP004387_1_391864_389438 or NZ_CP004387_1_515830_513470
   MetaNetX MNXR96950

182. copper transport out via proton antiport (rxn08275_c0)
   H+ [extracellular space] + Cu2+ [cytosol] <=> H+ [cytosol] + Cu2+ [extracellular space]
   Genes: NZ_CP004387_1_1616116_1612997 or NZ_CP004387_1_1657593_1656271 or NZ_CP004387_1_1751334_1748257 or NZ_CP004387_1_1936263_1939364 or NZ_CP004387_1_4050416_4047363 or NZ_CP004387_1_859695_856537

183. Copper transport via ABC system (rxn10481_c0)
   H2O [cytosol] + ATP [cytosol] + Cu2+ [extracellular space] => Phosphate [cytosol] + H+ [cytosol] + ADP [cytosol] + Cu2+ [cytosol]
   Genes: NZ_CP004387_1_3203891_3201630 or NZ_CP004387_1_3217203_3219557 or NZ_CP004387_1_391864_389438 or NZ_CP004387_1_515830_513470

184. nitrite transport in via proton symport, reversible (rxn05625_c0)
   H+ [extracellular space] + Nitrite [extracellular space] <=> H+ [cytosol] + Nitrite [cytosol]
   Genes: NZ_CP004387_1_1953906_1952524

185. nitrite transport out via proton antiport (rxn05626_c0)
   Nitrite [cytosol] + H+ [extracellular space] => H+ [cytosol] + Nitrite [extracellular space]
   Genes: NZ_CP004387_1_1953906_1952524
   MetaNetX MNXR101985

186. Arginine permease (rxn05628_c0)
   H+ [extracellular space] + Ornithine [extracellular space] <=> H+ [cytosol] + Ornithine [cytosol]
   Genes: NZ_CP004387_1_4011299_4012765

187. ornithine mitochondrial transport via proton antiport (rxn09731_c0)
   Ornithine [cytosol] + H+ [extracellular space] => H+ [cytosol] + Ornithine [extracellular space]
   Genes: NZ_CP004387_1_4011299_4012765

188. Transport of succinate, extracellular (rxn05654_c0), EC 2.A.56.-.-
   2 H+ [extracellular space] + Succinate [extracellular space] <=> 2 H+ [cytosol] + Succinate [cytosol]
   Genes: NZ_CP004387_1_135897_137063 or NZ_CP004387_1_1812058_1810868 or NZ_CP004387_1_2438321_2440015 or NZ_CP004387_1_4011299_4012765

189. succinate transport out via proton antiport (periplasm) (rxn09270_c0)
   Succinate [cytosol] + H+ [extracellular space] => H+ [cytosol] + Succinate [extracellular space]
   Genes: NZ_CP004387_1_135897_137063 or NZ_CP004387_1_1812058_1810868 or NZ_CP004387_1_2438321_2440015 or NZ_CP004387_1_4011299_4012765

190. Succinate transport via ABC system (rxn10138_c0)
   H2O [cytosol] + ATP [cytosol] + Succinate [extracellular space] => Phosphate [cytosol] + H+ [cytosol] + ADP [cytosol] + Succinate [cytosol]
   Genes: NZ_CP004387_1_1780762_1782543